SRR9220047.asm1 (Gibbons-Lab/2021_microbiome_course_data): Alanine and Aspartate Metabolism
Organism: an organism or community that the file does not name
9 reactions and 15 genes.
The model file names no subsystems; reactions are grouped by the subsystem or pathway that their identifiers have in BiGG, VMH, KEGG or MetaCyc, so a group may be only a fragment of its pathway.

1. Alanine racemase (ALAR), EC 5.1.1.1
   L-Alanine <-> D-Alanine  (cytosol)
   Genes: k141_118_6 or k141_178_53

2. L-alanine transaminase (ALATA_L), EC 2.6.1.2
   2-Oxoglutarate + L-Alanine <-> L-Glutamate + Pyruvate  (cytosol)
   Genes: k141_116_15 or k141_137_5 or k141_168_52 or k141_193_29

3. Aspartate transaminase (ASPTA), EC 2.6.1.1
   2-Oxoglutarate + L-Aspartate <-> L-Glutamate + Oxaloacetate  (cytosol)
   Genes: k141_116_15 or k141_128_65 or k141_137_5 or k141_168_52 or k141_180_57 or k141_193_29 or k141_72_9

4. L-asparaginase (ASNNpp), EC 3.5.1.1, 3.5.1.38, 3.5.5.4
   L-Asparagine + H2O -> L-Aspartate + Ammonium  (periplasm)
   Genes: k141_30_8

5. Aspartate racemase (ASPR), EC 5.1.1.13
   D-Aspartate <-> L-Aspartate  (cytosol)
   Genes: k141_78_21

6. Asparagine synthase (glutamine-hydrolysing) (ASNS1), EC 6.3.5.4
   L-Aspartate + ATP + L-Glutamine + H2O -> AMP + L-Asparagine + L-Glutamate + H+ + Diphosphate  (cytosol)
   Genes: k141_113_13 or k141_168_50

7. L-asparaginase (ASNN), EC 3.5.1.1, 3.5.1.38, 3.5.5.4
   L-Asparagine + H2O -> L-Aspartate + Ammonium  (cytosol)
   Genes: k141_113_13 or k141_168_50 or k141_30_8

8. Asparagine synthetase (ASNS2), EC 6.3.1.1, 6.3.5.4
   L-Aspartate + ATP + Ammonium -> AMP + L-Asparagine + H+ + Diphosphate  (cytosol)
   Genes: k141_113_13 or k141_30_8

9. L-aspartate oxidase (ASPO1), EC 1.4.3.16, 1.4.3.2
   L-Aspartate + H2O + O2 -> Hydrogen peroxide + Ammonium + Oxaloacetate  (cytosol)
   Genes: k141_168_39 or k141_7_6

Genes: k141_118_6, k141_178_53, k141_116_15, k141_137_5, k141_168_52, k141_193_29, k141_113_13, k141_168_50, k141_30_8, k141_168_39, k141_7_6, k141_78_21, k141_128_65, k141_180_57, k141_72_9